Glycerophospholipid Metabolism in an organism or community that the file does not name (part 1 of 2)
Subsystem of iEcSMS35_1347 (pascalaldo/bigg_models_data), a genome-scale metabolic model of an organism or community that the file does not name. It holds 246 reactions and 24 genes.

1. acyl-(acyl carrier protein):phosphate acyltransferase (C12:0) (ACPPAT120)
   Dodecanoyl-ACP (n-C12:0ACP) + Phosphate + H+ -> acyl carrier protein + Dodecanoly-phosphate (n-C12:0)  (cytosol)
   Genes: EcSMS35_2033 and EcSMS35_2037

2. acyl-phosphate:glycerol-3-phosphate acyltransferase (C12:0) (APG3PAT120)
   Glycerol 3-phosphate + Dodecanoly-phosphate (n-C12:0) -> Phosphate + 1-dodecanoyl-sn-glycerol 3-phosphate + H+  (cytosol)
   Genes: EcSMS35_3352

3. 1-tetradecanoyl-sn-glycerol 3-phosphate O-acyltransferase (n-C12:0) (AGPAT120), EC 2.3.1.51
   Dodecanoyl-ACP (n-C12:0ACP) + 1-dodecanoyl-sn-glycerol 3-phosphate -> 1,2-didodecanoyl-sn-glycerol 3-phosphate + acyl carrier protein  (cytosol)
   Genes: EcSMS35_3309

4. CDP-diacylglycerol synthetase (n-C12:0) (DASYN120), EC 2.7.7.41
   1,2-didodecanoyl-sn-glycerol 3-phosphate + CTP + H+ -> Diphosphate + CDP-1,2-didodecanoylglycerol  (cytosol)
   Genes: EcSMS35_0186

5. CDP-Diacylglycerol pyrophostatase (n-C12:0) (CDAPPA120), EC 3.6.1.26
   CDP-1,2-didodecanoylglycerol + H2O -> CMP + 1,2-didodecanoyl-sn-glycerol 3-phosphate + 2 H+  (cytosol)
   Genes: EcSMS35_4358

6. Phosphatidate phosphatase (n-C12:0) (PAPA120)
   1,2-didodecanoyl-sn-glycerol 3-phosphate + H2O -> Phosphate + 1,2-Diacyl-sn-glycerol (didodecanoyl, n-C12:0)  (cytosol)
   Genes: EcSMS35_1851

7. diacylglycerol kinase (n-C12:0) (DAGK120)
   ATP + 1,2-Diacyl-sn-glycerol (didodecanoyl, n-C12:0) -> ADP + 1,2-didodecanoyl-sn-glycerol 3-phosphate + H+  (cytosol)
   Genes: EcSMS35_4504

8. Phosphatidylglycerol synthase (n-C12:0) (PGSA120), EC 2.7.8.5
   Glycerol 3-phosphate + CDP-1,2-didodecanoylglycerol -> Phosphatidylglycerophosphate (didodecanoyl, n-C12:0) + CMP + H+  (cytosol)
   Genes: EcSMS35_1271

9. phosphatidylglycerol phosphate phosphatase (n-C14:0) (PGPP120), EC 3.1.3.27
   Phosphatidylglycerophosphate (didodecanoyl, n-C12:0) + H2O -> Phosphatidylglycerol (didodecanoyl, n-C12:0) + Phosphate  (cytosol)
   Genes: EcSMS35_1851 or EcSMS35_0454

10. Lysophospholipase L2 (acyltransferase, 2-acyl-glycerophosphoethanolamine, n-C12:0) (LPLIPAL2ATE120)
   Phosphatidylglycerol (didodecanoyl, n-C12:0) + 2-Acyl-sn-glycero-3-phosphoethanolamine (n-C12:0) -> sn-Glycero-3-phosphoethanolamine + acyl phosphatidylglycerol (n-C12:0)  (cytosol)
   Genes: EcSMS35_4192

11. Glycerophosphodiester phosphodiesterase (Glycerophosphoethanolamine) (GPDDA2), EC 3.1.4.2, 3.1.4.46
   sn-Glycero-3-phosphoethanolamine + H2O -> Ethanolamine + Glycerol 3-phosphate + H+  (cytosol)
   Genes: EcSMS35_3727

12. acyl-phosphate:glycerol-3-phosphate acyltransferase (C14:0) (APG3PAT140)
   Tetradecanoyl-phosphate (n-C14:0) + Glycerol 3-phosphate -> 1-tetradecanoyl-sn-glycerol 3-phosphate + Phosphate + H+  (cytosol)
   Genes: EcSMS35_3352

13. 1-tetradecanoyl-sn-glycerol 3-phosphate O-acyltransferase (n-C14:0) (AGPAT140), EC 2.3.1.51
   Myristoyl-ACP (n-C14:0ACP) + 1-tetradecanoyl-sn-glycerol 3-phosphate -> 1,2-ditetradecanoyl-sn-glycerol 3-phosphate + acyl carrier protein  (cytosol)
   Genes: EcSMS35_3309

14. CDP-diacylglycerol synthetase (n-C14:0) (DASYN140), EC 2.7.7.41
   1,2-ditetradecanoyl-sn-glycerol 3-phosphate + CTP + H+ -> Diphosphate + CDP-1,2-ditetradecanoylglycerol  (cytosol)
   Genes: EcSMS35_0186

15. CDP-Diacylglycerol pyrophostatase (n-C14:0) (CDAPPA140), EC 3.6.1.26
   CDP-1,2-ditetradecanoylglycerol + H2O -> CMP + 1,2-ditetradecanoyl-sn-glycerol 3-phosphate + 2 H+  (cytosol)
   Genes: EcSMS35_4358

16. Phosphatidate phosphatase (n-C14:0) (PAPA140)
   1,2-ditetradecanoyl-sn-glycerol 3-phosphate + H2O -> Phosphate + 1,2-Diacyl-sn-glycerol (ditetradecanoyl, n-C14:0)  (cytosol)
   Genes: EcSMS35_1851

17. diacylglycerol kinase (n-C14:0) (DAGK140)
   ATP + 1,2-Diacyl-sn-glycerol (ditetradecanoyl, n-C14:0) -> ADP + 1,2-ditetradecanoyl-sn-glycerol 3-phosphate + H+  (cytosol)
   Genes: EcSMS35_4504

18. Phosphatidylglycerol synthase (n-C14:0) (PGSA140)
   Glycerol 3-phosphate + CDP-1,2-ditetradecanoylglycerol -> CMP + Phosphatidylglycerophosphate (ditetradecanoyl, n-C14:0) + H+  (cytosol)
   Genes: EcSMS35_1271

19. phosphatidylglycerol phosphate phosphatase (n-C14:0) (PGPP140)
   Phosphatidylglycerophosphate (ditetradecanoyl, n-C14:0) + H2O -> Phosphate + Phosphatidylglycerol (ditetradecanoyl, n-C14:0)  (cytosol)
   Genes: EcSMS35_1851 or EcSMS35_0454

20. Lysophospholipase L2 (acyltransferase, 2-acyl-glycerophosphoethanolamine, n-C14:0) (LPLIPAL2ATE140)
   2-Acyl-sn-glycero-3-phosphoethanolamine (n-C14:0) + Phosphatidylglycerol (ditetradecanoyl, n-C14:0) -> sn-Glycero-3-phosphoethanolamine + acyl phosphatidylglycerol (n-C14:0)  (cytosol)
   Genes: EcSMS35_4192

21. Lysophospholipase L2 (acyltransferase, 2-acyl-glycerophosphoglycerol, n-C14:0) (LPLIPAL2ATG140)
   2-Acyl-sn-glycero-3-phosphoglycerol (n-C14:0) + Phosphatidylglycerol (ditetradecanoyl, n-C14:0) -> Glycerophosphoglycerol + acyl phosphatidylglycerol (n-C14:0)  (cytosol)
   Genes: EcSMS35_4192

22. Glycerophosphodiester phosphodiesterase (Glycerophosphoglycerol) (GPDDA4), EC 3.1.4.46
   Glycerophosphoglycerol + H2O -> Glycerol 3-phosphate + Glycerol + H+  (cytosol)
   Genes: EcSMS35_3727

23. acyl-phosphate:glycerol-3-phosphate acyltransferase (C14:1) (APG3PAT141)
   Glycerol 3-phosphate + Tetradecanoyl-phosphate (n-C14:1) -> 1-tetradec-7-enoyl-sn-glycerol 3-phosphate + Phosphate + H+  (cytosol)
   Genes: EcSMS35_3352

24. 1-tetradec-7-enoyl-sn-glycerol 3-phosphate O-acyltransferase (n-C14:1) (AGPAT141), EC 2.3.1.51
   1-tetradec-7-enoyl-sn-glycerol 3-phosphate + cis-tetradec-7-enoyl-[acyl-carrier protein] (n-C14:1) -> 1,2-ditetradec-7-enoyl-sn-glycerol 3-phosphate + acyl carrier protein  (cytosol)
   Genes: EcSMS35_3309

25. CDP-diacylglycerol synthetase (n-C14:1) (DASYN141), EC 2.7.7.41
   1,2-ditetradec-7-enoyl-sn-glycerol 3-phosphate + CTP + H+ -> Diphosphate + CDP-1,2-ditetradec-7-enoylglycerol  (cytosol)
   Genes: EcSMS35_0186

26. CDP-Diacylglycerol pyrophostatase (n-C14:1) (CDAPPA141), EC 3.6.1.26
   CDP-1,2-ditetradec-7-enoylglycerol + H2O -> 1,2-ditetradec-7-enoyl-sn-glycerol 3-phosphate + CMP + 2 H+  (cytosol)
   Genes: EcSMS35_4358

27. Phosphatidate phosphatase (n-C14:1) (PAPA141)
   1,2-ditetradec-7-enoyl-sn-glycerol 3-phosphate + H2O -> Phosphate + 1,2-Diacyl-sn-glycerol (ditetradec-7-enoyl, n-C14:1)  (cytosol)
   Genes: EcSMS35_1851

28. diacylglycerol kinase (n-C14:1) (DAGK141)
   ATP + 1,2-Diacyl-sn-glycerol (ditetradec-7-enoyl, n-C14:1) -> 1,2-ditetradec-7-enoyl-sn-glycerol 3-phosphate + ADP + H+  (cytosol)
   Genes: EcSMS35_4504

29. Phosphatidylglycerol synthase (n-C14:1) (PGSA141)
   CDP-1,2-ditetradec-7-enoylglycerol + Glycerol 3-phosphate -> CMP + Phosphatidylglycerophosphate (ditetradec-7-enoyl, n-C14:1) + H+  (cytosol)
   Genes: EcSMS35_1271

30. phosphatidylglycerol phosphate phosphatase (n-C14:1) (PGPP141)
   H2O + Phosphatidylglycerophosphate (ditetradec-7-enoyl, n-C14:1) -> Phosphate + Phosphatidylglycerol (ditetradec-7-enoyl, n-C14:1)  (cytosol)
   Genes: EcSMS35_1851 or EcSMS35_0454

31. Lysophospholipase L2 (acyltransferase, 2-acyl-glycerophosphoethanolamine, n-C14:1) (LPLIPAL2ATE141)
   2-Acyl-sn-glycero-3-phosphoethanolamine (n-C14:1) + Phosphatidylglycerol (ditetradec-7-enoyl, n-C14:1) -> acyl phosphatidylglycerol (n-C14:1) + sn-Glycero-3-phosphoethanolamine  (cytosol)
   Genes: EcSMS35_4192

32. Lysophospholipase L2 (acyltransferase, 2-acyl-glycerophosphoglycerol, n-C14:1) (LPLIPAL2ATG141)
   Phosphatidylglycerol (ditetradec-7-enoyl, n-C14:1) + 2-Acyl-sn-glycero-3-phosphoglycerol (n-C14:1) -> Glycerophosphoglycerol + acyl phosphatidylglycerol (n-C14:1)  (cytosol)
   Genes: EcSMS35_4192

33. Phosphatidylserine syntase (n-C14:1) (PSSA141)
   CDP-1,2-ditetradec-7-enoylglycerol + L-Serine -> CMP + phosphatidylserine (ditetradec-7-enoyl, n-C14:1) + H+  (cytosol)
   Genes: EcSMS35_2738

34. Phosphatidylserine decarboxylase (n-C14:1) (PSD141)
   phosphatidylserine (ditetradec-7-enoyl, n-C14:1) + H+ -> phosphatidylethanolamine (ditetradec-7-enoyl, n-C14:1) + CO2  (cytosol)
   Genes: EcSMS35_4631

35. acyl-phosphate:glycerol-3-phosphate acyltransferase (C16:0) (APG3PAT160)
   Glycerol 3-phosphate + Hexadecanoyl-phosphate (n-C16:0) -> Phosphate + 1-hexadecanoyl-sn-glycerol 3-phosphate + H+  (cytosol)
   Genes: EcSMS35_3352

36. 1-hexadecanoyl-sn-glycerol 3-phosphate O-acyltransferase (n-C16:0) (AGPAT160), EC 2.3.1.51
   Palmitoyl-ACP (n-C16:0ACP) + 1-hexadecanoyl-sn-glycerol 3-phosphate -> 1,2-dihexadecanoyl-sn-glycerol 3-phosphate + acyl carrier protein  (cytosol)
   Genes: EcSMS35_3309

37. CDP-diacylglycerol synthetase (n-C16:0) (DASYN160), EC 2.7.7.41
   1,2-dihexadecanoyl-sn-glycerol 3-phosphate + CTP + H+ -> CDP-1,2-dihexadecanoylglycerol + Diphosphate  (cytosol)
   Genes: EcSMS35_0186

38. CDP-Diacylglycerol pyrophostatase (n-C16:0) (CDAPPA160), EC 3.6.1.26
   CDP-1,2-dihexadecanoylglycerol + H2O -> 1,2-dihexadecanoyl-sn-glycerol 3-phosphate + CMP + 2 H+  (cytosol)
   Genes: EcSMS35_4358

39. Phosphatidate phosphatase (n-C16:0) (PAPA160), EC 3.1.3.4
   1,2-dihexadecanoyl-sn-glycerol 3-phosphate + H2O -> Phosphate + 1,2-Diacyl-sn-glycerol (dihexadecanoyl, n-C16:0)  (cytosol)
   Genes: EcSMS35_1851

40. diacylglycerol kinase (n-C16:0) (DAGK160), EC 2.7.1.107
   ATP + 1,2-Diacyl-sn-glycerol (dihexadecanoyl, n-C16:0) -> 1,2-dihexadecanoyl-sn-glycerol 3-phosphate + ADP + H+  (cytosol)
   Genes: EcSMS35_4504

41. Phosphatidylglycerol synthase (n-C16:0) (PGSA160), EC 2.7.8.5
   CDP-1,2-dihexadecanoylglycerol + Glycerol 3-phosphate -> CMP + Phosphatidylglycerophosphate (dihexadecanoyl, n-C16:0) + H+  (cytosol)
   Genes: EcSMS35_1271

42. phosphatidylglycerol phosphate phosphatase (n-C16:0) (PGPP160), EC 3.1.3.27
   Phosphatidylglycerophosphate (dihexadecanoyl, n-C16:0) + H2O -> Phosphate + Phosphatidylglycerol (dihexadecanoyl, n-C16:0)  (cytosol)
   Genes: EcSMS35_0454 or EcSMS35_1851

43. Lysophospholipase L2 (acyltransferase, 2-acyl-glycerophosphoethanolamine, n-C16:0) (LPLIPAL2ATE160)
   2-Acyl-sn-glycero-3-phosphoethanolamine (n-C16:0) + Phosphatidylglycerol (dihexadecanoyl, n-C16:0) -> acyl phosphatidylglycerol (n-C16:0) + sn-Glycero-3-phosphoethanolamine  (cytosol)
   Genes: EcSMS35_4192

44. Lysophospholipase L2 (acyltransferase, 2-acyl-glycerophosphoglycerol, n-C16:0) (LPLIPAL2ATG160)
   Phosphatidylglycerol (dihexadecanoyl, n-C16:0) + 2-Acyl-sn-glycero-3-phosphoglycerol (n-C16:0) -> Glycerophosphoglycerol + acyl phosphatidylglycerol (n-C16:0)  (cytosol)
   Genes: EcSMS35_4192

45. Phosphatidylserine syntase (n-C16:0) (PSSA160), EC 2.7.8.8
   CDP-1,2-dihexadecanoylglycerol + L-Serine -> phosphatidylserine (dihexadecanoyl, n-C16:0) + CMP + H+  (cytosol)
   Genes: EcSMS35_2738

46. Phosphatidylserine decarboxylase (n-C16:0) (PSD160), EC 4.1.1.65
   phosphatidylserine (dihexadecanoyl, n-C16:0) + H+ -> phosphatidylethanolamine (dihexadecanoyl, n-C16:0) + CO2  (cytosol)
   Genes: EcSMS35_4631

47. acyl-phosphate:glycerol-3-phosphate acyltransferase (C16:1) (APG3PAT161)
   Hexadecanoyl-phosphate (n-C16:1) + Glycerol 3-phosphate -> Phosphate + 1-hexadec-9-enoyl-sn-glycerol 3-phosphate + H+  (cytosol)
   Genes: EcSMS35_3352

48. 1-hexadec-7-enoyl-sn-glycerol 3-phosphate O-acyltransferase (n-C16:1) (AGPAT161), EC 2.3.1.51
   cis-hexadec-9-enoyl-[acyl-carrier protein] (n-C16:1) + 1-hexadec-9-enoyl-sn-glycerol 3-phosphate -> 1,2-dihexadec-9-enoyl-sn-glycerol 3-phosphate + acyl carrier protein  (cytosol)
   Genes: EcSMS35_3309

49. CDP-diacylglycerol synthetase (n-C16:1) (DASYN161), EC 2.7.7.41
   1,2-dihexadec-9-enoyl-sn-glycerol 3-phosphate + CTP + H+ -> CDP-1,2-dihexadec-9-enoylglycerol + Diphosphate  (cytosol)
   Genes: EcSMS35_0186

50. CDP-Diacylglycerol pyrophostatase (n-C16:1) (CDAPPA161), EC 3.6.1.26
   CDP-1,2-dihexadec-9-enoylglycerol + H2O -> CMP + 1,2-dihexadec-9-enoyl-sn-glycerol 3-phosphate + 2 H+  (cytosol)
   Genes: EcSMS35_4358

51. Phosphatidate phosphatase (n-C16:1) (PAPA161)
   1,2-dihexadec-9-enoyl-sn-glycerol 3-phosphate + H2O -> Phosphate + 1,2-Diacyl-sn-glycerol (dihexadec-9-enoyl, n-C16:1)  (cytosol)
   Genes: EcSMS35_1851

52. diacylglycerol kinase (n-C16:1) (DAGK161)
   ATP + 1,2-Diacyl-sn-glycerol (dihexadec-9-enoyl, n-C16:1) -> ADP + 1,2-dihexadec-9-enoyl-sn-glycerol 3-phosphate + H+  (cytosol)
   Genes: EcSMS35_4504

53. Phosphatidylglycerol synthase (n-C16:1) (PGSA161), EC 2.7.8.5
   CDP-1,2-dihexadec-9-enoylglycerol + Glycerol 3-phosphate -> CMP + Phosphatidylglycerophosphate (dihexadec-9-enoyl, n-C16:1) + H+  (cytosol)
   Genes: EcSMS35_1271

54. phosphatidylglycerol phosphate phosphatase (n-C16:1) (PGPP161), EC 3.1.3.27
   H2O + Phosphatidylglycerophosphate (dihexadec-9-enoyl, n-C16:1) -> Phosphate + Phosphatidylglycerol (dihexadec-9-enoyl, n-C16:1)  (cytosol)
   Genes: EcSMS35_1851 or EcSMS35_0454

55. cyclopropane fatty acid synthase (Phosphatidylglycerol, n-C16:0) (CFAS160G), EC 2.1.1.79
   2 S-Adenosyl-L-methionine + Phosphatidylglycerol (dihexadec-9-enoyl, n-C16:1) -> cyclopropane phosphatidylglycerol (dihexadec-9,10-cyclo-anoyl, n-C16:0 cyclo) + 2 S-Adenosyl-L-homocysteine + 2 H+  (cytosol)
   Genes: EcSMS35_1536

56. Lysophospholipase L2 (acyltransferase, 2-acyl-glycerophosphoethanolamine, n-C16:1) (LPLIPAL2ATE161)
   2-Acyl-sn-glycero-3-phosphoethanolamine (n-C16:1) + Phosphatidylglycerol (dihexadec-9-enoyl, n-C16:1) -> acyl phosphatidylglycerol (n-C16:1) + sn-Glycero-3-phosphoethanolamine  (cytosol)
   Genes: EcSMS35_4192

57. Lysophospholipase L2 (acyltransferase, 2-acyl-glycerophosphoglycerol, n-C16:1) (LPLIPAL2ATG161)
   2-Acyl-sn-glycero-3-phosphoglycerol (n-C16:1) + Phosphatidylglycerol (dihexadec-9-enoyl, n-C16:1) -> Glycerophosphoglycerol + acyl phosphatidylglycerol (n-C16:1)  (cytosol)
   Genes: EcSMS35_4192

58. Phosphatidylserine syntase (n-C16:1) (PSSA161), EC 2.7.8.8
   CDP-1,2-dihexadec-9-enoylglycerol + L-Serine -> CMP + phosphatidylserine (dihexadec-9-enoyl, n-C16:1) + H+  (cytosol)
   Genes: EcSMS35_2738

59. Phosphatidylserine decarboxylase (n-C16:1) (PSD161), EC 4.1.1.65
   phosphatidylserine (dihexadec-9-enoyl, n-C16:1) + H+ -> phosphatidylethanolamine (dihexadec-9enoyl, n-C16:1) + CO2  (cytosol)
   Genes: EcSMS35_4631

60. cyclopropane fatty acid synthase (Phosphatidylethanolamine, n-C16:0) (CFAS160E), EC 2.1.1.79
   phosphatidylethanolamine (dihexadec-9enoyl, n-C16:1) + 2 S-Adenosyl-L-methionine -> 2 S-Adenosyl-L-homocysteine + cyclopropane phosphatidylethanolamine (dihexadec-9,10-cyclo-anoyl, n-C16:0 cyclo) + 2 H+  (cytosol)
   Genes: EcSMS35_1536

61. acyl-phosphate:glycerol-3-phosphate acyltransferase (C18:0) (APG3PAT180)
   Glycerol 3-phosphate + Octadecanoyl-phosphate (n-C18:0) -> Phosphate + 1-octadecanoyl-sn-glycerol 3-phosphate + H+  (cytosol)
   Genes: EcSMS35_3352

62. 1-octadecanoyl-sn-glycerol 3-phosphate O-acyltransferase (n-C18:0) (AGPAT180), EC 2.3.1.51
   Octadecanoyl-ACP (n-C18:0ACP) + 1-octadecanoyl-sn-glycerol 3-phosphate -> 1,2-dioctadecanoyl-sn-glycerol 3-phosphate + acyl carrier protein  (cytosol)
   Genes: EcSMS35_3309

63. CDP-diacylglycerol synthetase (n-C18:0) (DASYN180), EC 2.7.7.41
   1,2-dioctadecanoyl-sn-glycerol 3-phosphate + CTP + H+ -> Diphosphate + CDP-1,2-dioctadecanoylglycerol  (cytosol)
   Genes: EcSMS35_0186

64. CDP-Diacylglycerol pyrophostatase (n-C18:0) (CDAPPA180), EC 3.6.1.26
   CDP-1,2-dioctadecanoylglycerol + H2O -> CMP + 1,2-dioctadecanoyl-sn-glycerol 3-phosphate + 2 H+  (cytosol)
   Genes: EcSMS35_4358

65. Phosphatidate phosphatase (n-C18:0) (PAPA180)
   1,2-dioctadecanoyl-sn-glycerol 3-phosphate + H2O -> Phosphate + 1,2-Diacyl-sn-glycerol (dioctadecanoyl, n-C18:0)  (cytosol)
   Genes: EcSMS35_1851

66. diacylglycerol kinase (n-C18:0) (DAGK180)
   ATP + 1,2-Diacyl-sn-glycerol (dioctadecanoyl, n-C18:0) -> 1,2-dioctadecanoyl-sn-glycerol 3-phosphate + ADP + H+  (cytosol)
   Genes: EcSMS35_4504

67. Phosphatidylglycerol synthase (n-C18:0) (PGSA180), EC 2.7.8.5
   Glycerol 3-phosphate + CDP-1,2-dioctadecanoylglycerol -> CMP + Phosphatidylglycerophosphate (dioctadecanoyl, n-C18:0) + H+  (cytosol)
   Genes: EcSMS35_1271

68. phosphatidylglycerol phosphate phosphatase (n-C18:0) (PGPP180), EC 3.1.3.27
   Phosphatidylglycerophosphate (dioctadecanoyl, n-C18:0) + H2O -> Phosphatidylglycerol (dioctadecanoyl, n-C18:0) + Phosphate  (cytosol)
   Genes: EcSMS35_0454 or EcSMS35_1851

69. Lysophospholipase L2 (acyltransferase, 2-acyl-glycerophosphoethanolamine, n-C18:0) (LPLIPAL2ATE180)
   2-Acyl-sn-glycero-3-phosphoethanolamine (n-C18:0) + Phosphatidylglycerol (dioctadecanoyl, n-C18:0) -> acyl phosphatidylglycerol (n-C18:0) + sn-Glycero-3-phosphoethanolamine  (cytosol)
   Genes: EcSMS35_4192

70. Lysophospholipase L2 (acyltransferase, 2-acyl-glycerophosphoglycerol, n-C18:0) (LPLIPAL2ATG180)
   2-Acyl-sn-glycero-3-phosphoglycerol (n-C18:0) + Phosphatidylglycerol (dioctadecanoyl, n-C18:0) -> Glycerophosphoglycerol + acyl phosphatidylglycerol (n-C18:0)  (cytosol)
   Genes: EcSMS35_4192

71. Phosphatidylserine syntase (n-C18:0) (PSSA180), EC 2.7.8.8
   L-Serine + CDP-1,2-dioctadecanoylglycerol -> CMP + phosphatidylserine (dioctadecanoyl, n-C18:0) + H+  (cytosol)
   Genes: EcSMS35_2738

72. Phosphatidylserine decarboxylase (n-C18:0) (PSD180), EC 4.1.1.65
   phosphatidylserine (dioctadecanoyl, n-C18:0) + H+ -> phosphatidylethanolamine (dioctadecanoyl, n-C18:0) + CO2  (cytosol)
   Genes: EcSMS35_4631

73. acyl-phosphate:glycerol-3-phosphate acyltransferase (C18:1) (APG3PAT181)
   Glycerol 3-phosphate + Octadecanoyl-phosphate (n-C18:1) -> Phosphate + 1-octadec-11-enoyl-sn-glycerol 3-phosphate + H+  (cytosol)
   Genes: EcSMS35_3352

74. 1-octadec-7-enoyl-sn-glycerol 3-phosphate O-acyltransferase (n-C18:1) (AGPAT181), EC 2.3.1.51
   1-octadec-11-enoyl-sn-glycerol 3-phosphate + cis-octadec-11-enoyl-[acyl-carrier protein] (n-C18:1) -> 1,2-dioctadec-11-enoyl-sn-glycerol 3-phosphate + acyl carrier protein  (cytosol)
   Genes: EcSMS35_3309

75. CDP-diacylglycerol synthetase (n-C18:1) (DASYN181), EC 2.7.7.41
   1,2-dioctadec-11-enoyl-sn-glycerol 3-phosphate + CTP + H+ -> Diphosphate + CDP-1,2-dioctadec-11-enoylglycerol  (cytosol)
   Genes: EcSMS35_0186

76. CDP-Diacylglycerol pyrophostatase (n-C18:1) (CDAPPA181), EC 3.6.1.26
   CDP-1,2-dioctadec-11-enoylglycerol + H2O -> CMP + 1,2-dioctadec-11-enoyl-sn-glycerol 3-phosphate + 2 H+  (cytosol)
   Genes: EcSMS35_4358

77. Phosphatidate phosphatase (n-C18:1) (PAPA181)
   1,2-dioctadec-11-enoyl-sn-glycerol 3-phosphate + H2O -> Phosphate + 1,2-Diacyl-sn-glycerol (dioctadec-11-enoyl, n-C18:1)  (cytosol)
   Genes: EcSMS35_1851

78. diacylglycerol kinase (n-C18:1) (DAGK181)
   ATP + 1,2-Diacyl-sn-glycerol (dioctadec-11-enoyl, n-C18:1) -> ADP + 1,2-dioctadec-11-enoyl-sn-glycerol 3-phosphate + H+  (cytosol)
   Genes: EcSMS35_4504

79. Phosphatidylglycerol synthase (n-C18:1) (PGSA181), EC 2.7.8.5
   CDP-1,2-dioctadec-11-enoylglycerol + Glycerol 3-phosphate -> CMP + Phosphatidylglycerophosphate (dioctadec-11-enoyl, n-C18:1) + H+  (cytosol)
   Genes: EcSMS35_1271

80. phosphatidylglycerol phosphate phosphatase (n-C18:1) (PGPP181), EC 3.1.3.27
   Phosphatidylglycerophosphate (dioctadec-11-enoyl, n-C18:1) + H2O -> Phosphatidylglycerol (dioctadec-11-enoyl, n-C18:1) + Phosphate  (cytosol)
   Genes: EcSMS35_1851 or EcSMS35_0454

81. cyclopropane fatty acid synthase (Phosphatidylglycerol, n-C18:0) (CFAS180G), EC 2.1.1.79
   Phosphatidylglycerol (dioctadec-11-enoyl, n-C18:1) + 2 S-Adenosyl-L-methionine -> cyclopropane phosphatidylglycerol (dioctadec-11,12-cyclo-anoyl, n-C18:0 cyclo) + 2 S-Adenosyl-L-homocysteine + 2 H+  (cytosol)
   Genes: EcSMS35_1536

82. Lysophospholipase L2 (acyltransferase, 2-acyl-glycerophosphoethanolamine, n-C18:1) (LPLIPAL2ATE181)
   Phosphatidylglycerol (dioctadec-11-enoyl, n-C18:1) + 2-Acyl-sn-glycero-3-phosphoethanolamine (n-C18:1) -> acyl phosphatidylglycerol (n-C18:1) + sn-Glycero-3-phosphoethanolamine  (cytosol)
   Genes: EcSMS35_4192

83. Lysophospholipase L2 (acyltransferase, 2-acyl-glycerophosphoglycerol, n-C18:1) (LPLIPAL2ATG181)
   Phosphatidylglycerol (dioctadec-11-enoyl, n-C18:1) + 2-Acyl-sn-glycero-3-phosphoglycerol (n-C18:1) -> Glycerophosphoglycerol + acyl phosphatidylglycerol (n-C18:1)  (cytosol)
   Genes: EcSMS35_4192

84. Phosphatidylserine syntase (n-C18:1) (PSSA181), EC 2.7.8.8
   CDP-1,2-dioctadec-11-enoylglycerol + L-Serine -> CMP + phosphatidylserine (dioctadec-11-enoyl, n-C18:1) + H+  (cytosol)
   Genes: EcSMS35_2738

85. Phosphatidylserine decarboxylase (n-C18:1) (PSD181), EC 4.1.1.65
   phosphatidylserine (dioctadec-11-enoyl, n-C18:1) + H+ -> phosphatidylethanolamine (dioctadec-11-enoyl, n-C18:1) + CO2  (cytosol)
   Genes: EcSMS35_4631

86. cyclopropane fatty acid synthase (Phosphatidylethanolamine, n-C18:0) (CFAS180E), EC 2.1.1.79
   2 S-Adenosyl-L-methionine + phosphatidylethanolamine (dioctadec-11-enoyl, n-C18:1) -> cyclopropane phosphatidylethanolamine (dioctadec-11,12-cyclo-anoyl, n-C18:0 cyclo) + 2 S-Adenosyl-L-homocysteine + 2 H+  (cytosol)
   Genes: EcSMS35_1536

87. glycerol-3-phosphate acyltransferase (C12:0) (G3PAT120), EC 2.3.1.15
   Dodecanoyl-ACP (n-C12:0ACP) + Glycerol 3-phosphate -> 1-dodecanoyl-sn-glycerol 3-phosphate + acyl carrier protein  (cytosol)
   Genes: EcSMS35_2033 and EcSMS35_4503

88. glycerol-3-phosphate acyltransferase (C14:0) (G3PAT140), EC 2.3.1.15
   Myristoyl-ACP (n-C14:0ACP) + Glycerol 3-phosphate -> 1-tetradecanoyl-sn-glycerol 3-phosphate + acyl carrier protein  (cytosol)
   Genes: EcSMS35_2033 and EcSMS35_4503

89. glycerol-3-phosphate acyltransferase (C14:1) (G3PAT141), EC 2.3.1.15
   Glycerol 3-phosphate + cis-tetradec-7-enoyl-[acyl-carrier protein] (n-C14:1) -> 1-tetradec-7-enoyl-sn-glycerol 3-phosphate + acyl carrier protein  (cytosol)
   Genes: EcSMS35_2033 and EcSMS35_4503

90. glycerol-3-phosphate acyltransferase (C16:0) (G3PAT160), EC 2.3.1.15
   Palmitoyl-ACP (n-C16:0ACP) + Glycerol 3-phosphate -> 1-hexadecanoyl-sn-glycerol 3-phosphate + acyl carrier protein  (cytosol)
   Genes: EcSMS35_2033 and EcSMS35_4503

91. glycerol-3-phosphate acyltransferase (C16:1) (G3PAT161), EC 2.3.1.15
   Glycerol 3-phosphate + cis-hexadec-9-enoyl-[acyl-carrier protein] (n-C16:1) -> 1-hexadec-9-enoyl-sn-glycerol 3-phosphate + acyl carrier protein  (cytosol)
   Genes: EcSMS35_2033 and EcSMS35_4503

92. glycerol-3-phosphate acyltransferase (C18:0) (G3PAT180), EC 2.3.1.15
   Glycerol 3-phosphate + Octadecanoyl-ACP (n-C18:0ACP) -> 1-octadecanoyl-sn-glycerol 3-phosphate + acyl carrier protein  (cytosol)
   Genes: EcSMS35_2033 and EcSMS35_4503

93. glycerol-3-phosphate acyltransferase (C18:1) (G3PAT181), EC 2.3.1.15
   cis-octadec-11-enoyl-[acyl-carrier protein] (n-C18:1) + Glycerol 3-phosphate -> 1-octadec-11-enoyl-sn-glycerol 3-phosphate + acyl carrier protein  (cytosol)
   Genes: EcSMS35_2033 and EcSMS35_4503

94. Phosphatidylserine syntase (n-C14:0) (PSSA140)
   CDP-1,2-ditetradecanoylglycerol + L-Serine -> CMP + phosphatidylserine (ditetradecanoyl, n-C14:0) + H+  (cytosol)
   Genes: EcSMS35_2738

95. Phosphatidylserine decarboxylase (n-C14:0) (PSD140)
   phosphatidylserine (ditetradecanoyl, n-C14:0) + H+ -> phosphatidylethanolamine (ditetradecanoyl, n-C14:0) + CO2  (cytosol)
   Genes: EcSMS35_4631

96. Lysophospholipase L2 (acyltransferase, 2-acyl-glycerophosphoglycerol, n-C12:0) (LPLIPAL2ATG120)
   Phosphatidylglycerol (didodecanoyl, n-C12:0) + 2-Acyl-sn-glycero-3-phosphoglycerol (n-C12:0) -> Glycerophosphoglycerol + acyl phosphatidylglycerol (n-C12:0)  (cytosol)
   Genes: EcSMS35_4192

97. Phosphatidylserine syntase (n-C12:0) (PSSA120), EC 2.7.8.8
   L-Serine + CDP-1,2-didodecanoylglycerol -> phosphatidylserine (didodecanoyl, n-C12:0) + CMP + H+  (cytosol)
   Genes: EcSMS35_2738

98. Phosphatidylserine decarboxylase (n-C12:0) (PSD120), EC 4.1.1.65
   phosphatidylserine (didodecanoyl, n-C12:0) + H+ -> CO2 + phosphatidylethanolamine (didodecanoyl, n-C12:0)  (cytosol)
   Genes: EcSMS35_4631

99. acylphosphatase (C12:0) (APH120)
   H2O + Dodecanoly-phosphate (n-C12:0) -> Phosphate + Dodecanoate (n-C12:0) + 2 H+  (cytosol)
   Genes: EcSMS35_2149

100. 2-acyl-glycerophospho-ethanolamine acyltransferase (n-C12:0) (2AGPEAT120)
   ATP + 2-Acyl-sn-glycero-3-phosphoethanolamine (n-C12:0) + Dodecanoate (n-C12:0) -> Diphosphate + AMP + phosphatidylethanolamine (didodecanoyl, n-C12:0)  (cytosol)
   Genes: EcSMS35_2984

101. 2-acyl-glycerophospho-glycerol acyltransferase (n-C12:0) (2AGPGAT120)
   ATP + Dodecanoate (n-C12:0) + 2-Acyl-sn-glycero-3-phosphoglycerol (n-C12:0) -> Phosphatidylglycerol (didodecanoyl, n-C12:0) + Diphosphate + AMP  (cytosol)
   Genes: EcSMS35_2984

102. acyl-(acyl carrier protein):phosphate acyltransferase (C14:0) (ACPPAT140)
   Phosphate + Myristoyl-ACP (n-C14:0ACP) + H+ -> Tetradecanoyl-phosphate (n-C14:0) + acyl carrier protein  (cytosol)
   Genes: EcSMS35_2033 and EcSMS35_2037

103. acylphosphatase (C14:0) (APH140)
   Tetradecanoyl-phosphate (n-C14:0) + H2O -> Phosphate + tetradecanoate (n-C14:0) + 2 H+  (cytosol)
   Genes: EcSMS35_2149

104. 2-acyl-glycerophospho-ethanolamine acyltransferase (n-C14:0) (2AGPEAT140)
   2-Acyl-sn-glycero-3-phosphoethanolamine (n-C14:0) + ATP + tetradecanoate (n-C14:0) -> Diphosphate + phosphatidylethanolamine (ditetradecanoyl, n-C14:0) + AMP  (cytosol)
   Genes: EcSMS35_2984

105. 2-acyl-glycerophospho-glycerol acyltransferase (n-C14:0) (2AGPGAT140)
   2-Acyl-sn-glycero-3-phosphoglycerol (n-C14:0) + ATP + tetradecanoate (n-C14:0) -> Diphosphate + AMP + Phosphatidylglycerol (ditetradecanoyl, n-C14:0)  (cytosol)
   Genes: EcSMS35_2984

106. acyl-(acyl carrier protein):phosphate acyltransferase (C14:1) (ACPPAT141)
   Phosphate + H+ + cis-tetradec-7-enoyl-[acyl-carrier protein] (n-C14:1) -> acyl carrier protein + Tetradecanoyl-phosphate (n-C14:1)  (cytosol)
   Genes: EcSMS35_2033 and EcSMS35_2037

107. acylphosphatase (C14:1) (APH141)
   H2O + Tetradecanoyl-phosphate (n-C14:1) -> tetradecenoate (n-C14:1) + Phosphate + 2 H+  (cytosol)
   Genes: EcSMS35_2149

108. 2-acyl-glycerophospho-ethanolamine acyltransferase (n-C14:1) (2AGPEAT141)
   tetradecenoate (n-C14:1) + ATP + 2-Acyl-sn-glycero-3-phosphoethanolamine (n-C14:1) -> phosphatidylethanolamine (ditetradec-7-enoyl, n-C14:1) + Diphosphate + AMP  (cytosol)
   Genes: EcSMS35_2984

109. 2-acyl-glycerophospho-glycerol acyltransferase (n-C14:1) (2AGPGAT141)
   tetradecenoate (n-C14:1) + ATP + 2-Acyl-sn-glycero-3-phosphoglycerol (n-C14:1) -> Diphosphate + AMP + Phosphatidylglycerol (ditetradec-7-enoyl, n-C14:1)  (cytosol)
   Genes: EcSMS35_2984

110. acyl-(acyl carrier protein):phosphate acyltransferase (C16:0) (ACPPAT160)
   Phosphate + Palmitoyl-ACP (n-C16:0ACP) + H+ -> Hexadecanoyl-phosphate (n-C16:0) + acyl carrier protein  (cytosol)
   Genes: EcSMS35_2033 and EcSMS35_2037

111. acylphosphatase (C16:0) (APH160)
   H2O + Hexadecanoyl-phosphate (n-C16:0) -> Phosphate + Hexadecanoate (n-C16:0) + 2 H+  (cytosol)
   Genes: EcSMS35_2149

112. 2-acyl-glycerophospho-ethanolamine acyltransferase (n-C16:0) (2AGPEAT160), EC 2.3.1.40
   2-Acyl-sn-glycero-3-phosphoethanolamine (n-C16:0) + Hexadecanoate (n-C16:0) + ATP -> Diphosphate + phosphatidylethanolamine (dihexadecanoyl, n-C16:0) + AMP  (cytosol)
   Genes: EcSMS35_2984

113. 2-acyl-glycerophospho-glycerol acyltransferase (n-C16:0) (2AGPGAT160)
   ATP + 2-Acyl-sn-glycero-3-phosphoglycerol (n-C16:0) + Hexadecanoate (n-C16:0) -> Diphosphate + AMP + Phosphatidylglycerol (dihexadecanoyl, n-C16:0)  (cytosol)
   Genes: EcSMS35_2984

114. acyl-(acyl carrier protein):phosphate acyltransferase (C16:1) (ACPPAT161)
   Phosphate + cis-hexadec-9-enoyl-[acyl-carrier protein] (n-C16:1) + H+ -> Hexadecanoyl-phosphate (n-C16:1) + acyl carrier protein  (cytosol)
   Genes: EcSMS35_2033 and EcSMS35_2037

115. acylphosphatase (C16:1) (APH161)
   Hexadecanoyl-phosphate (n-C16:1) + H2O -> Phosphate + Hexadecenoate (n-C16:1) + 2 H+  (cytosol)
   Genes: EcSMS35_2149

116. 2-acyl-glycerophospho-ethanolamine acyltransferase (n-C16:1) (2AGPEAT161)
   2-Acyl-sn-glycero-3-phosphoethanolamine (n-C16:1) + ATP + Hexadecenoate (n-C16:1) -> Diphosphate + AMP + phosphatidylethanolamine (dihexadec-9enoyl, n-C16:1)  (cytosol)
   Genes: EcSMS35_2984

117. 2-acyl-glycerophospho-glycerol acyltransferase (n-C16:1) (2AGPGAT161)
   ATP + 2-Acyl-sn-glycero-3-phosphoglycerol (n-C16:1) + Hexadecenoate (n-C16:1) -> Diphosphate + AMP + Phosphatidylglycerol (dihexadec-9-enoyl, n-C16:1)  (cytosol)
   Genes: EcSMS35_2984

118. acyl-(acyl carrier protein):phosphate acyltransferase (C18:0) (ACPPAT180)
   Phosphate + Octadecanoyl-ACP (n-C18:0ACP) + H+ -> Octadecanoyl-phosphate (n-C18:0) + acyl carrier protein  (cytosol)
   Genes: EcSMS35_2033 and EcSMS35_2037

119. acylphosphatase (C18:0) (APH180)
   Octadecanoyl-phosphate (n-C18:0) + H2O -> octadecanoate (n-C18:0) + Phosphate + 2 H+  (cytosol)
   Genes: EcSMS35_2149

120. 2-acyl-glycerophospho-ethanolamine acyltransferase (n-C18:0) (2AGPEAT180), EC 2.3.1.40
   octadecanoate (n-C18:0) + 2-Acyl-sn-glycero-3-phosphoethanolamine (n-C18:0) + ATP -> Diphosphate + AMP + phosphatidylethanolamine (dioctadecanoyl, n-C18:0)  (cytosol)
   Genes: EcSMS35_2984

121. 2-acyl-glycerophospho-glycerol acyltransferase (n-C18:0) (2AGPGAT180)
   octadecanoate (n-C18:0) + 2-Acyl-sn-glycero-3-phosphoglycerol (n-C18:0) + ATP -> Diphosphate + Phosphatidylglycerol (dioctadecanoyl, n-C18:0) + AMP  (cytosol)
   Genes: EcSMS35_2984

122. acyl-(acyl carrier protein):phosphate acyltransferase (C18:1) (ACPPAT181)
   Phosphate + cis-octadec-11-enoyl-[acyl-carrier protein] (n-C18:1) + H+ -> Octadecanoyl-phosphate (n-C18:1) + acyl carrier protein  (cytosol)
   Genes: EcSMS35_2033 and EcSMS35_2037

123. acylphosphatase (C18:1) (APH181)
   Octadecanoyl-phosphate (n-C18:1) + H2O -> Phosphate + octadecenoate (n-C18:1) + 2 H+  (cytosol)
   Genes: EcSMS35_2149

124. 2-acyl-glycerophospho-ethanolamine acyltransferase (n-C18:1) (2AGPEAT181)
   ATP + octadecenoate (n-C18:1) + 2-Acyl-sn-glycero-3-phosphoethanolamine (n-C18:1) -> Diphosphate + AMP + phosphatidylethanolamine (dioctadec-11-enoyl, n-C18:1)  (cytosol)
   Genes: EcSMS35_2984